Peptidoglycan biosynthesis in Secundilactobacillus mixtipabuli
Subsystem of Lactobacillus mixtipabuli strain IWT30 (Tjmoutinho/Lactobacillus), a genome-scale metabolic model of Secundilactobacillus mixtipabuli. It holds 7 reactions and 5 genes.
The model file names no subsystems; reactions are grouped by the subsystem or pathway that their identifiers have in BiGG, VMH, KEGG or MetaCyc, so a group may be only a fragment of its pathway.

reaction | equation | compartment | EC | gene rule | PMID
rxn02009_c: UDP-N-acetylmuramoyl-L-alanyl-D-glutamate:L-lysine gamma-ligase (ADP-forming) | ATP + L-Lysine + UDP-N-acetylmuramoyl-L-alanyl-D-glutamate <-> ADP + Phosphate + H+ + UDP-N-acetylmuramoyl-L-alanyl-D-glutamyl-L-lysine | cytosol | 6.3.2.7 | 1435342_._4_._peg_._302 | -
rxn03901_c: Undecaprenyl-diphosphate phosphohydrolase | H2O + Bactoprenyl diphosphate -> Phosphate + 2 H+ + Undecaprenylphosphate | cytosol | 3.6.1.27 | 1435342_._4_._peg_._88 | -
rxn03903_c: UDPMurAc(oyl-L-Ala-D-gamma-Glu-L-Lys-D-Ala-D-Ala):undecaprenyl-phosphate phospho-N-acetylmuramoyl-pentapeptide-transferase | Undecaprenylphosphate + UDPMurAc(oyl-L-Ala-D-gamma-Glu-L-Lys-D-Ala-D-Ala) <-> UMP + MurAc(oyl-L-Ala-D-gamma-Glu-L-Lys-D-Ala-D-Ala)-diphospho- undecaprenol | cytosol | 2.7.8.13 | 1435342_._4_._peg_._1330 | -
rxn03904_c: UDP-N-acetylmuramoyl-L-alanyl-gamma-D-glutamyl-meso-2,6-diaminopimeloyl-D-alanyl-D-alanine:undecaprenyl-phosphate phospho-N-acetylmuramoyl-pentapeptide-transferase | Undecaprenylphosphate + UDP-N-acetylmuramoyl-L-alanyl-D-glutamyl-6-carboxy-L-lysyl-D-alanyl- D-alanine <-> UMP + Undecaprenyl-diphospho-N-acetylmuramoyl-L-alanyl-D-glutamyl-meso-2-6-diaminopimeloyl-D-alanyl-D-alanine | cytosol | 2.7.8.13 | 1435342_._4_._peg_._1330 | -
rxn03408_c: UDP-N-acetyl-D-glucosamine:undecaprenyl-diphospho-N-acetylmuramoyl-L-alanyl-gamma-D-glutamyl-meso-2,6-diaminopimeloyl-D-alanyl-D-alanine 4-beta-N-acetylglucosaminlytransferase | UDP-N-acetylglucosamine + Undecaprenyl-diphospho-N-acetylmuramoyl-L-alanyl-D-glutamyl-meso-2-6-diaminopimeloyl-D-alanyl-D-alanine <-> UDP + Undecaprenyl-diphospho-N-acetylmuramoyl--N-acetylglucosamine-L-ala-D-glu-meso-2-6-diaminopimeloyl-D-ala-D-ala | cytosol | 2.4.1.227 | 1435342_._4_._peg_._1332 | -
rxn03933_c: UDP-N-acetyl-D-glucosamine:N-acetyl-alpha-D-muramyl(oyl-L-Ala-gamma-D-Glu-L-Lys-D-Ala-D-Ala)-diphosphoundecaprenol 4-beta-N-acetylglucosaminlytransferase | UDP-N-acetylglucosamine + MurAc(oyl-L-Ala-D-gamma-Glu-L-Lys-D-Ala-D-Ala)-diphospho- undecaprenol <-> UDP + Undecaprenyl-diphospho-N-acetylmuramoyl-(N-acetylglucosamine)-L-alanyl-gamma-D-glutamyl-L-lysyl-D-alanyl-D-alanine | cytosol | 2.4.1.227 | 1435342_._4_._peg_._1332 | -
rxn03407_c: Undecaprenyl-diphospho-N-acetylmuramoyl-(N-acetylglucosamine)-L-alanyl-gamma-D-glutamyl-L-lysyl-D-alanyl-D-alanine:ammonia ligase (ADP-forming) | ATP + NH3 + Undecaprenyl-diphospho-N-acetylmuramoyl-(N-acetylglucosamine)-L-alanyl-gamma-D-glutamyl-L-lysyl-D-alanyl-D-alanine -> ADP + Phosphate + H+ + Undecaprenyl-diphospho-N-acetylmuramoyl-(N-acetylglucosamine)-L-alanyl-D-isoglutaminyl-L-lysyl-D-alanyl-D-alanine | cytosol | 6.3.5.- | 1435342_._4_._peg_._290 | -